reductive glycine pathway of autotrophic CO2 fixation in an organism or community that the file does not name
Subsystem of Rectum.out.p_ctg.gfa.seq.fa.len.circular.fa.143 (ParkinsonLab/ChickenGIT_modeling), a genome-scale metabolic model of an organism or community that the file does not name. It holds 7 reactions and 3 genes.

reaction | equation | compartment | EC | gene rule | PMID
rxn00175_c0: Acetate:CoA ligase (AMP-forming) | ATP + CoA + Acetate → PPi + H+ + AMP + Acetyl-CoA | cytosol | 6.2.1.1 | - | -
rxn00225_c0: ATP:acetate phosphotransferase | ATP + Acetate ⇌ ADP + Acetylphosphate | cytosol | 2.7.2.1 | Rectum_out_p_ctg_gfa_seq_fa_len_circular_713549_714733 | -
rxn00226_c0: ATP:acetate adenylyltransferase | ATP + Acetate → PPi + Acetyl adenylate | cytosol | 6.2.1.1 | - | -
rxn00176_c0: acetyl adenylate:CoA acetyltransferase | CoA + Acetyl adenylate → H+ + AMP + Acetyl-CoA | cytosol | 6.2.1.1 | - | -
rxn00690_c0: Formate:tetrahydrofolate ligase (ADP-forming) | ATP + Formate + Tetrahydrofolate → Phosphate + ADP + 10-Formyltetrahydrofolate | cytosol | 6.3.4.3 | Rectum_out_p_ctg_gfa_seq_fa_len_circular_456545_458212 | -
rxn01211_c0: 5,10-Methenyltetrahydrofolate 5-hydrolase(decyclizing) | H2O + 5-10-Methenyltetrahydrofolate ⇌ H+ + 10-Formyltetrahydrofolate | cytosol | 3.5.4.9 | Rectum_out_p_ctg_gfa_seq_fa_len_circular_1037793_1036969 | -
rxn00907_c0: 5,10-methylenetetrahydrofolate:NADP+ oxidoreductase | NADP + 5-10-Methylenetetrahydrofolate ⇌ NADPH + 5-10-Methenyltetrahydrofolate | cytosol | 1.5.1.5 | Rectum_out_p_ctg_gfa_seq_fa_len_circular_1037793_1036969 | -